One carbon pool by folate in Clostridiales genomosp. BVAB3 (strain UPII9-5)
Subsystem of Path2Models BMID000000141527, a genome-scale metabolic model of Clostridiales genomosp. BVAB3 (strain UPII9-5). It holds 14 reactions and 5 genes.
The model assigns no subsystems; reactions are grouped by the KEGG pathway of their KEGG reaction, so a group may be only a fragment of its pathway. Arrows are two-way because the pipeline did not curate directions.

1. 5,10-Methylenetetrahydrofolate:dUMP C-methyltransferase, EC 2.1.1.45
   (6R)-5,10-methylenetetrahydrofolate + dUMP <-> dTMP + dihydrofolate(2-)  (intracellular)
   Genes: HMPREF0868_0802

2. 5,6,7,8-tetrahydrofolate:NAD+ oxidoreductase, EC 1.5.1.3
   H(+) + NADH(2-) + dihydrofolate(2-) <-> (6S)-5,6,7,8-tetrahydrofolate + NAD(+)  (intracellular)
   Genes: HMPREF0868_0803

3. dihydrofolate:NAD+ oxidoreductase, EC 1.5.1.3
   H(+) + NADH(2-) + folate <-> dihydrofolate(2-) + NAD(+)  (intracellular)
   Genes: HMPREF0868_0803

4. 5,6,7,8-tetrahydrofolate:NADP+ oxidoreductase, EC 1.5.1.3
   H(+) + dihydrofolate(2-) + NADPH <-> NADP(+) + (6S)-5,6,7,8-tetrahydrofolate  (intracellular)
   Genes: HMPREF0868_0803

5. dihydrofolate:NADP+ oxidoreductase, EC 1.5.1.3
   H(+) + NADPH + folate <-> dihydrofolate(2-) + NADP(+)  (intracellular)
   Genes: HMPREF0868_0803

6. 5,10-methylenetetrahydrofolate:NADP+ oxidoreductase, EC 1.5.1.5
   (6R)-5,10-methylenetetrahydrofolate + NADP(+) <-> (6R)-5,10-methenyltetrahydrofolate + NADPH  (intracellular)
   Genes: HMPREF0868_0629

7. 5,10-Methenyltetrahydrofolate 5-hydrolase (decyclizing), EC 3.5.4.9, 6.3.4.3
   H2O + (6R)-5,10-methenyltetrahydrofolate <-> H(+) + 10-formyltetrahydrofolate(2-)  (intracellular)
   Genes: HMPREF0868_0629

8. 10-Formyltetrahydrofolate:L-methionyl-tRNA N-formyltransferase, EC 2.1.2.9
   (6S)-5,6,7,8-tetrahydrofolate + N-formylmethionyl-tRNA(fMet) <-> 10-formyltetrahydrofolate(2-) + Met-tRNA(Met)  (intracellular)
   Genes: HMPREF0868_0933

9. Formate:tetrahydrofolate ligase (ADP-forming), EC 3.5.4.9, 6.3.4.3
   ATP + formate + (6S)-5,6,7,8-tetrahydrofolate <-> 10-formyltetrahydrofolate(2-) + ADP + phosphate  (intracellular)
   Genes: HMPREF0868_0768

10. 10-Formyltetrahydrofolate:5'-phosphoribosylglycinamide formyltransferase, EC 2.1.2.2
   H(+) + N(2)-formyl-N(1)-(5-phospho-D-ribosyl)glycinamide(2-) + (6S)-5,6,7,8-tetrahydrofolate <-> 10-formyltetrahydrofolate(2-) + N(1)-(5-phospho-D-ribosyl)glycinamide(1-)  (intracellular)
   Genes: HMPREF0868_0768

11. 10-Formyltetrahydrofolate:5'-phosphoribosyl-5-amino-4-imidazolecarboxamide formyltransferase, EC 2.1.2.3
   10-formyltetrahydrofolate(2-) + 5-amino-1-(5-phospho-D-ribosyl)imidazole-4-carboxamide(2-) <-> 5-formamido-1-(5-phospho-D-ribosyl)imidazole-4-carboxamide(2-) + (6S)-5,6,7,8-tetrahydrofolate  (intracellular)
   Genes: HMPREF0868_0768

12. 5,6,7,8-tetrahydrofolate:NAD+ oxidoreductase, EC 1.5.1.3
   2 H(+) + 2 NADH(2-) + folate <-> (6S)-5,6,7,8-tetrahydrofolate + 2 NAD(+)  (intracellular)
   Genes: HMPREF0868_0803

13. 5,10-methylenetetrahydrofolate:NAD+ oxidoreductase, EC 1.5.1.15, 1.5.1.5
   (6R)-5,10-methylenetetrahydrofolate + NAD(+) <-> NADH(2-) + (6R)-5,10-methenyltetrahydrofolate  (intracellular)
   Genes: HMPREF0868_0629

14. 5,6,7,8-tetrahydrofolate:NADP+ oxidoreductase, EC 1.5.1.3
   2 H(+) + 2 NADPH + folate <-> 2 NADP(+) + (6S)-5,6,7,8-tetrahydrofolate  (intracellular)
   Genes: HMPREF0868_0803